glycine cleavage in Pseudomonas putida KT2440
Subsystem of RA9 (SystemsBioinformatics/pub-data), a genome-scale metabolic model of Pseudomonas putida KT2440. It holds 3 reactions and 5 genes.

reaction | equation | compartment | EC | gene rule | PMID
aminomethyltransferase | AMINOMETHYLDIHYDROLIPOYL-GCVH + H4PteGlun ⇌ ammonium + DIHYDROLIPOYL-GCVH + (-)CH2H4folate | system | 2.1.2.10 | PP_0986 or PP_5194 | -
dihydrolipoamide dehydrogenase;H-Gcv-protein-(dihydrolipoyl)lysine:NAD+ oxidoreductase;dihydrolipoyl dehydrogenase | DIHYDROLIPOYL-GCVH + NAD+ ⇌ NADH + PROTEIN-LIPOYLLYSINE + H+ | system | 1.8.1.4 | PP_4187 | 13767908, 13471525, 16746974, 10966480
glycine decarboxylase;glycine dehydrogenase | glycine + PROTEIN-LIPOYLLYSINE + H+ ⇌ AMINOMETHYLDIHYDROLIPOYL-GCVH + CO2 | system | 1.4.4.2 | PP_0988 or PP_5192 | -